One subsystem of M_xanthus_model_V5 (BondonMickael/M_xanthus-E_coli-Predation), a genome-scale metabolic model of an organism or community that the file does not name: 3 reactions and 3 genes.
The model file names no subsystems; reactions are grouped by the subsystem or pathway that their identifiers have in BiGG, VMH, KEGG or MetaCyc, so a group may be only a fragment of its pathway.

- 1-4-Dihydroxy-2-naphthoate + Farnesylfarnesylgeraniol -> 2-Demethylmenaquinol 8 + CO2 + PPi in the cytosol. 1,4-dihydroxy-2-naphthoate octaprenyltransferase (EC 2.5.1.74), encoded by MXAN_3530.
- 2-Demethylmenaquinol 8 + S-Adenosyl-L-methionine <-> S-Adenosyl-homocysteine + H+ + Menaquinol 8 in the cytosol. S-adenosylmethione:2-demthylmenaquinole methyltransferase (menaquinone 8) (EC 2.1.1.163), encoded by MXAN_3525.
- GTP + H2O -> 7,8-Dihydroneopterin 3'-triphosphate + Formate in the cytosol. GTP 7,8-8,9-dihydrolase (EC 3.5.4.16), encoded by MXAN_2955.

Genes: MXAN_3530, MXAN_2955, MXAN_3525

Subsystem: superpathway of chorismate metabolism